Purine metabolism in Clostridioides difficile R20291
Subsystem of Clostridium_difficile_R20291_SEED_model (csbl/Jenior_CdifficileGENRE_2021), a genome-scale metabolic model of Clostridioides difficile R20291. It holds 52 reactions and 44 genes.
The model file names no subsystems; reactions are grouped by the subsystem or pathway that their identifiers have in BiGG, VMH, KEGG or MetaCyc, so a group may be only a fragment of its pathway.

reaction | equation | compartment | EC | gene rule | PMID
guanosine 3 5 bisdiphosphate 3 diphosphohydrolase | H2O + Guanosine 3',5'-bis(diphosphate) -> PPi + GDP | cytosol_0 | 3.1.7.2 | 645463.3.peg.2793 | -
ATP:AMP phosphotransferase | ATP + AMP + H+ <-> 2 ADP | cytosol_0 | 2.7.4.3 | 645463.3.peg.102 | -
2'-Deoxyguanosine 5'-monophosphate phosphohydrolase | H2O + dGMP -> Phosphate + Deoxyguanosine | cytosol_0 | 3.1.3.5 | 645463.3.peg.2583 | -
Deoxyguanosine:orthophosphate ribosyltransferase | Phosphate + Deoxyguanosine <-> Guanine + deoxyribose-1-phosphate | cytosol_0 | 2.4.2.1, 2.4.2.4 | 645463.3.peg.1129 | -
guanosine phosphate alpha D ribosyltransferase | Phosphate + Guanosine <-> Guanine + Ribose 1-phosphate | cytosol_0 | 2.4.2.1, 2.4.2.15 | 645463.3.peg.1129 | -
GMP diphosphate 5 phospho alpha D ribosyltransferase | PRPP + Guanine -> PPi + H+ + GMP | cytosol_0 | 2.4.2.22, 2.4.2.7, 2.4.2.8 | 645463.3.peg.2739 or 645463.3.peg.3283 | -
Guanosine 5'-monophosphate phosphohydrolase | H2O + GMP -> Phosphate + Guanosine | cytosol_0 | 3.1.3.5 | 645463.3.peg.2583 | -
ATP GMP phosphotransferase | ATP + H+ + GMP <-> ADP + GDP | cytosol_0 | 2.7.4.8 | 645463.3.peg.2635 or 645463.3.peg.2635 | -
Guanine aminohydrolase | H2O + H+ + Guanine -> NH3 + XAN | cytosol_0 | 3.5.4.3 | (645463.3.peg.3226 or 645463.3.peg.1663 or 645463.3.peg.2129) or 645463.3.peg.1750 | -
hypoxanthine NAD oxidoreductase | H2O + NAD + HYXN <-> NADH + H+ + XAN | cytosol_0 | 1.17.1.4 | (645463.3.peg.3222 or 645463.3.peg.2134) or (645463.3.peg.2127 or 645463.3.peg.2121) or (645463.3.peg.3222 or 645463.3.peg.2128 or 645463.3.peg.2135) | -
xanthine:NAD+ oxidoreductase | H2O + NAD + XAN -> NADH + H+ + Urate | cytosol_0 | 1.1.1.204, 1.17.1.4 | (645463.3.peg.2121 or 645463.3.peg.2127) and (645463.3.peg.2134 or 645463.3.peg.3222) and (645463.3.peg.3222 or 645463.3.peg.2128 or 645463.3.peg.2135) | -
urate 3 ribonucleoside phosphate D ribosyltransferase | Phosphate + Urate-3-ribonucleoside <-> Urate + Ribose 1-phosphate | cytosol_0 | 2.4.2.16 | 645463.3.peg.1130 | -
inosine phosphate alpha D ribosyltransferase | Phosphate + Inosine <-> HYXN + Ribose 1-phosphate | cytosol_0 | 2.4.2.1, 2.4.2.15 | 645463.3.peg.1129 | -
IMP diphosphate phospho D ribosyltransferase | PRPP + HYXN -> PPi + H+ + IMP | cytosol_0 | 2.4.2.8 | 645463.3.peg.3283 or 645463.3.peg.2739 | -
IMP:L-aspartate ligase (GDP-forming) | GTP + L-Aspartate + IMP -> Phosphate + GDP + 2 H+ + Adenylosuccinate | cytosol_0 | 6.3.4.4 | 645463.3.peg.3727 | -
N6 1 2 dicarboxyethylAMP AMP lyase fumarate forming | Adenylosuccinate <-> AMP + Fumarate | cytosol_0 | 4.3.2.2 | 645463.3.peg.1252 or 645463.3.peg.1252 | -
1 5 Phosphoribosyl 5 amino 4 N succinocarboxamide imidazole AMP lyase | SAICAR <-> H+ + Fumarate + AICAR | cytosol_0 | 4.3.2.2 | 645463.3.peg.1252 or 645463.3.peg.1252 | -
10 Formyltetrahydrofolate 5 phosphoribosyl 5 amino 4 imidazolecarboxamide formyltransferase | 10-Formyltetrahydrofolate + AICAR <-> Tetrahydrofolate + FAICAR | cytosol_0 | 2.1.2.3 | (645463.3.peg.234 or 645463.3.peg.830) and 645463.3.peg.234 | -
10 Formyltetrahydrofolate 5 phosphoribosylglycinamide formyltransferase | 10-Formyltetrahydrofolate + GAR <-> H+ + Tetrahydrofolate + N-Formyl-GAR | cytosol_0 | 2.1.2.2 | 645463.3.peg.233 or 645463.3.peg.233 | -
5 Phosphoribosylformylglycinamide L glutamine amido ligase ADP forming | H2O + ATP + L-Glutamine + N-Formyl-GAR -> ADP + Phosphate + L-Glutamate + H+ + 5'-Phosphoribosylformylglycinamidine | cytosol_0 | 6.3.5.3 | 645463.3.peg.236 and unknown gene and 645463.3.peg.236 | -
2 Formamido N1 5 phosphoribosylacetamidine cyclo ligase ADP forming | ATP + 5'-Phosphoribosylformylglycinamidine <-> ADP + Phosphate + H+ + AIR | cytosol_0 | 6.3.3.1 | 645463.3.peg.232 or 645463.3.peg.232 | -
IMP 1,2-hydrolase (decyclizing) | H2O + IMP <-> FAICAR | cytosol_0 | 2.1.2.3, 3.5.4.10 | 645463.3.peg.234 and (645463.3.peg.234 or 645463.3.peg.830) | -
Inosine 5'-monophosphate phosphohydrolase | H2O + IMP -> Phosphate + Inosine | cytosol_0 | 3.1.3.5, 3.1.3.99 | 645463.3.peg.2583 | -
IMP:NAD+ oxidoreductase | H2O + NAD + IMP <-> NADH + H+ + XMP | cytosol_0 | 1.1.1.205 | 645463.3.peg.2372 | -
Xanthosine 5'-phosphate phosphohydrolase | H2O + XMP -> Phosphate + Xanthosine | cytosol_0 | 3.1.3.5 | 645463.3.peg.2583 | -
Xanthosine:orthophosphate ribosyltransferase | Phosphate + Xanthosine <-> XAN + Ribose 1-phosphate | cytosol_0 | 2.4.2.-, 2.4.2.1 | 645463.3.peg.1129 | -
XMP:pyrophosphate phosphoribosyltransferase | PRPP + XAN -> PPi + H+ + XMP | cytosol_0 | 2.4.2.22, 2.4.2.8 | (645463.3.peg.3283 or 645463.3.peg.2739) or 645463.3.peg.2367 | -
Adenosine phosphate alpha D ribosyltransferase | Phosphate + Adenosine <-> Adenine + Ribose 1-phosphate | cytosol_0 | 2.4.2.1 | 645463.3.peg.1129 | -
Adenine aminohydrolase | H2O + H+ + Adenine -> NH3 + HYXN | cytosol_0 | 3.5.4.2 | 645463.3.peg.1830 | -
Deoxyinosine:orthophosphate ribosyltransferase | Phosphate + Deoxyinosine <-> HYXN + deoxyribose-1-phosphate | cytosol_0 | 2.4.2.1, 2.4.2.4 | 645463.3.peg.1129 | -
Deoxyadenosine:orthophosphate ribosyltransferase | Phosphate + Deoxyadenosine <-> Adenine + deoxyribose-1-phosphate | cytosol_0 | 2.4.2.1 | 645463.3.peg.1129 | -
AMP diphosphate phospho D ribosyltransferase | PRPP + Adenine -> PPi + AMP + H+ | cytosol_0 | 2.4.2.7, 2.4.2.8 | 645463.3.peg.2794 | -
2 Deoxyguanosine 5 triphosphate oxydized thioredoxin 2 oxidoreductase | GTP + trdrd -> H2O + dGTP + trdox | cytosol_0 | 1.17.4.2 | 645463.3.peg.120 | -
5 phosphoribosylamine diphosphate phospho alpha D ribosyltransferase glutamate amidating | H2O + L-Glutamine + PRPP -> PPi + L-Glutamate + H+ + 5-Phosphoribosylamine | cytosol_0 | 2.4.2.14 | 645463.3.peg.231 | -
5-Phospho-D-ribosylamine:glycine ligase (ADP-forming) | ATP + Glycine + 5-Phosphoribosylamine -> ADP + Phosphate + H+ + GAR | cytosol_0 | 6.3.4.13 | 645463.3.peg.235 | -
Adenosine 5'-monophosphate phosphohydrolase | H2O + AMP -> Phosphate + Adenosine | cytosol_0 | 3.1.3.5 | 645463.3.peg.2583 | -
ATP:adenosine 5'-phosphotransferase | ATP + Adenosine <-> ADP + AMP + H+ | cytosol_0 | 2.7.1.20, 2.7.1.74 | 645463.3.peg.1032 | -
Adenosine aminohydrolase | H2O + H+ + Adenosine -> NH3 + Inosine | cytosol_0 | 3.5.4.4 | 645463.3.peg.1750 | -
ATP:(d)GMP phosphotransferase | ATP + H+ + dGMP <-> ADP + dGDP | cytosol_0 | 2.7.4.12, 2.7.4.8 | 645463.3.peg.2635 or 645463.3.peg.2635 | -
1 5 Phosphoribosyl 5 amino 4 carboxyimidazole L aspartate ligase ADP forming | ATP + L-Aspartate + 5'-Phosphoribosyl-4-carboxy-5-aminoimidazole -> ADP + Phosphate + H+ + SAICAR | cytosol_0 | 6.3.2.6 | (645463.3.peg.230 or 645463.3.peg.462) or 645463.3.peg.232 | -
ADPribose ribophosphohydrolase | H2O + ADPribose -> AMP + 2 H+ + ribose-5-phosphate | cytosol_0 | 3.6.1.-, 3.6.1.13, 3.6.1.21 | 645463.3.peg.1772 or 645463.3.peg.1125 | -
2 Deoxyadenosine 5 diphosphate oxidized thioredoxin 2 oxidoreductase | ADP + trdrd -> H2O + dADP + trdox | cytosol_0 | 1.17.4.1 | 645463.3.peg.2993 and 645463.3.peg.2994 and unknown gene | -
ATP dAMP phosphotransferase | ATP + H+ + dAMP <-> ADP + dADP | cytosol_0 | 2.7.4.11, 2.7.4.3 | 645463.3.peg.102 | -
ATP GTP 3 diphosphotransferase | ATP + GTP <-> AMP + 2 H+ + Guanosine 5'-triphosphate,3'-diphosphate | cytosol_0 | 2.7.6.5 | 645463.3.peg.2793 or 645463.3.peg.372 | -
2',3'-Cyclic AMP 3'-nucleotidohydrolase | H2O + 2',3'-Cyclic AMP -> H+ + 3'-AMP | cytosol_0 | 3.1.4.16 | 645463.3.peg.671 or 645463.3.peg.213 or 645463.3.peg.672 | -
2',3'-Cyclic GMP 3'-nucleotidohydrolase | H2O + 2',3'-Cyclic GMP -> H+ + Gp | cytosol_0 | 3.1.4.16 | 645463.3.peg.671 or 645463.3.peg.213 or 645463.3.peg.672 | -
2'-Deoxyadenosine 5'-monophosphate phosphohydrolase | H2O + dAMP -> Phosphate + Deoxyadenosine | cytosol_0 | 3.1.3.5 | 645463.3.peg.2583 | -
Deoxyadenosine aminohydrolase | H2O + H+ + Deoxyadenosine -> NH3 + Deoxyinosine | cytosol_0 | 3.5.4.4 | 645463.3.peg.1750 | -
2 Deoxyguanosine 5 diphosphate oxidized thioredoxin 2 oxidoreductase | GDP + trdrd -> H2O + dGDP + trdox | cytosol_0 | 1.17.4.1 | 645463.3.peg.2994 and 645463.3.peg.2993 and unknown gene | -
5-Hydroxyisourate amidohydrolase | H2O + 5-Hydroxyisourate -> H+ + 5-Hydroxy-2-oxo-4-ureido-2,5-dihydro-1H-imidazole-5-carboxylate | cytosol_0 | 3.5.2.17 | 645463.3.peg.1456 | -
rxn04457 | 5-Hydroxy-2-oxo-4-ureido-2,5-dihydro-1H-imidazole-5-carboxylate -> CO2 + (R)-Allantoin | cytosol_0 | - | unknown gene | -
2 Deoxyadenosine 5 triphosphate oxydized thioredoxin 2 oxidoreductase | ATP + trdrd -> H2O + dATP + trdox | cytosol_0 | 1.17.4.2 | 645463.3.peg.120 | -

Genes: 645463.3.peg.3283, 645463.3.peg.2739, 645463.3.peg.1129, 645463.3.peg.1252, 645463.3.peg.3222, 645463.3.peg.2134, 645463.3.peg.2127, 645463.3.peg.2121, 645463.3.peg.2128, 645463.3.peg.2135, 645463.3.peg.2793, 645463.3.peg.102, 645463.3.peg.1830, 645463.3.peg.2583, 645463.3.peg.120, 645463.3.peg.2794, 645463.3.peg.231, 645463.3.peg.3727, 645463.3.peg.2635, 645463.3.peg.230, 645463.3.peg.462, 645463.3.peg.232, 645463.3.peg.2367, 645463.3.peg.234, 645463.3.peg.830, 645463.3.peg.1772, 645463.3.peg.1125, 645463.3.peg.235, 645463.3.peg.1130, 645463.3.peg.2993, 645463.3.peg.2994, 645463.3.peg.372, 645463.3.peg.671, 645463.3.peg.213, 645463.3.peg.672, 645463.3.peg.2372, 645463.3.peg.236, 645463.3.peg.1032, 645463.3.peg.1456, 645463.3.peg.3226, 645463.3.peg.1663, 645463.3.peg.2129, 645463.3.peg.1750, 645463.3.peg.233